One subsystem of AGORA2 Campylobacter coli 37 05, a genome-scale metabolic model of Campylobacter coli 37 05, version 2.01: 4 reactions and 1 gene.

1. GD1b synthase
   CMP-N-acetyl-beta-neuraminate(2-) + ganglioside GM1 <-> CMP + GD1b + H+  (cytosol)
   Genes: CCO74_RS05725

2. GD2 synthase
   N-Acetyl-D-galactosaminyl-1,4-beta-N-acetylneuraminyl-2,3-alpha-D- galactosyl-1,4-beta-D-glucosylceramide + CMP-N-acetyl-beta-neuraminate(2-) <-> CMP + GD2 + H+  (cytosol)
   Genes: CCO74_RS05725

3. GQ1 synthase
   CMP-N-acetyl-beta-neuraminate(2-) + GT1a <-> CMP + GQ1 + H+  (cytosol)
   Genes: CCO74_RS05725

4. GT1b synthase
   CMP-N-acetyl-beta-neuraminate(2-) + N-acetylneuraminosyl-D-galactosyl-N-acetyl-D-galactosaminyl-(N-acetylneuraminosyl)-D-galactosyl-D-glucosylceramide dianion <-> CMP + GT1b + H+  (cytosol)
   Genes: CCO74_RS05725

Subsystem: O-glycan degradation